E. coli iJR904 (bioasp/meneco-pp): Inorganic Ion Transport and Metabolism
Organism: an organism or community that the file does not name
82 reactions.
The model file names no subsystems; reactions are grouped by the subsystem or pathway that their identifiers have in BiGG, VMH, KEGG or MetaCyc, so a group may be only a fragment of its pathway.

1. Silver transport out via proton antiport (AGt3)
   Silver [cytosol] + H+ [extraorganism] → H+ [cytosol] + Silver [extraorganism]

2. Aerobactin reductase (ARBTNR2)
   2 arbtn-fe3 + Reduced FMN → 2 H+ + FMN C17H19N4O9P + 2 Fe2+ + 2 Aerobactin minus Fe3  (cytosol)

3. Iron (Fe+2) transport out via proton antiport (periplasm) (FE2t3pp)
   Fe2+ [cytosol] + H+ [periplasm] → H+ [cytosol] + Fe2+ [periplasm]

4. Iron (+2) transport in via permease (no H+) (FE2tpp)
   Fe2+ [periplasm] → Fe2+ [cytosol]

5. Ferroxidase (FEROpp), EC 1.16.3.1
   4 Fe2+ + 4 H+ + O2 → 2 H2O + 4 Iron (Fe3+)  (periplasm)

6. Iron (III) transport via ABC system (periplasm to cytoplasm) (FE3abcpp), EC 3.6.3.30
   ATP C10H12N5O13P3 [cytosol] + H2O [cytosol] + Iron (Fe3+) [periplasm] → ADP C10H12N5O10P2 [cytosol] + H+ [cytosol] + Iron (Fe3+) [cytosol] + Phosphate [cytosol]

7. Aerobactin reductase (ARBTNR3)
   2 arbtn-fe3 + Reduced riboflavin → 2 H+ + Riboflavin C17H20N4O6 + 2 Fe2+ + 2 Aerobactin minus Fe3  (cytosol)

8. Calcium (Ca+2) transport out via proton antiport (periplasm) (CA2t3pp)
   Calcium [cytosol] + H+ [periplasm] → H+ [cytosol] + Calcium [periplasm]

9. Coprogen(Fe(III)) reductase (CPGNR2)
   2 Coprogen + Reduced FMN → 2 H+ + FMN C17H19N4O9P + 2 Fe2+ + 2 cpgn-un  (cytosol)

10. Coprogen unloaded secretion (CPGNUtpp)
   cpgn-un [cytosol] + H+ [periplasm] → H+ [cytosol] + cpgn-un [periplasm]

11. Coprogen unloaded secretion (extracellular) (CPGNUtex)
   cpgn-un [periplasm] + H+ [periplasm] → H+ [cytosol] + cpgn-un [extraorganism]

12. Coprogen Fe-loading reaction (spontaneaous) (CPGNexs)
   cpgn-un + Iron (Fe3+) → Coprogen  (extraorganism)

13. Copper (Cu +1) ABC transporter (periplasm) (CU1abcpp), EC 3.6.3.54
   ATP C10H12N5O13P3 [cytosol] + Cu+ [cytosol] + H2O [cytosol] → ADP C10H12N5O10P2 [cytosol] + H+ [cytosol] + Cu+ [periplasm] + Phosphate [cytosol]

14. Cyanide sulfurtransferase (periplasmic) (CYANSTpp), EC 2.8.1.1
   Hydrogen cyanide + Thiosulfate → Thiocyanate + Sulfite + H+  (periplasm)

15. FMNH2-dependent monooxygenase (FDMO), EC 1.14.14.5
   Reduced FMN + Isethionic acid + O2 → Sulfite + H+ + FMN C17H19N4O9P + Glycolaldehyde + H2O  (cytosol)

16. FMNH2-dependent monooxygenase (methanesulfonate) (FDMO2), EC 1.14.14.34, 1.14.14.5, 1.14.14.
   Reduced FMN + Methanesulfonate + O2 → Sulfite + H+ + FMN C17H19N4O9P + Formaldehyde + H2O  (cytosol)

17. FMNH2-dependent monooxygenase (ethanesulfonate) (FDMO3)
   Ethanesulfonate + Reduced FMN + O2 → Sulfite + H+ + FMN C17H19N4O9P + H2O + Acetaldehyde  (cytosol)

18. FMNH2-dependent monooxygenase (butanesulfonate) (FDMO4), EC 1.14.14.5
   Butanesulfonate + Reduced FMN + O2 → Sulfite + H+ + FMN C17H19N4O9P + H2O + Butanal C4H8O  (cytosol)

19. Iron transport from ferric-dicitrate via ABC system (periplasm) (FE3DCITabcpp)
   ATP C10H12N5O13P3 [cytosol] + H2O [cytosol] + Fe(III)dicitrate [periplasm] → ADP C10H12N5O10P2 [cytosol] + H+ [cytosol] + Iron (Fe3+) [cytosol] + 2 Citrate [cytosol] + Phosphate [cytosol]

20. Ferric 2,3-dihydroxybenzoylserine transport via ABC system (periplasm) (FE3DHBZSabcpp)
   ATP C10H12N5O13P3 [cytosol] + H2O [cytosol] + Ferric 2,3-dihydroxybenzoylserine [periplasm] → ADP C10H12N5O10P2 [cytosol] + H+ [cytosol] + Ferric 2,3-dihydroxybenzoylserine [cytosol] + Phosphate [cytosol]

21. Release of Fe(III) from ferric 2,3-dihydroxybenzoylserine (FE3DHBZR)
   Ferric 2,3-dihydroxybenzoylserine → Iron (Fe3+) + 2,3-dihydroxybenzoylserine  (cytosol)

22. Ferric-dicitrate transport via ABC system (periplasm) (FE3HOXabcpp)
   ATP C10H12N5O13P3 [cytosol] + H2O [cytosol] + Fe(III)hydroxamate [periplasm] → ADP C10H12N5O10P2 [cytosol] + H+ [cytosol] + Fe(III)hydroxamate [cytosol] + Phosphate [cytosol]

23. Fe(III)hydroxamate reductase (FE3HOXR1)
   FADH2 + 2 Fe(III)hydroxamate → 2 H+ + 2 fe3hox-un + 2 Fe2+ + FAD  (cytosol)

24. Fe(III)hydroxamate unloaded secretion (FE3HOXUtex)
   fe3hox-un [cytosol] + H+ [periplasm] → H+ [cytosol] + fe3hox-un [periplasm]

25. Fe(III)hydroxamate unloaded secretion (extracellular) (FE3HOXUtpp)
   fe3hox-un [periplasm] + H+ [periplasm] → H+ [cytosol] + fe3hox-un [extraorganism]

26. Fe(III) hydroxamate Fe-loading reaction (spontaneaous) (FE3HOXexs)
   Iron (Fe3+) + fe3hox-un → Fe(III)hydroxamate  (extraorganism)

27. Fe(III)hydroxamate reductase (FE3HOXR2)
   2 Fe(III)hydroxamate + Reduced FMN → 2 H+ + FMN C17H19N4O9P + 2 fe3hox-un + 2 Fe2+  (cytosol)

28. Fe(III)hydroxamate reductase (FE3HOXR3)
   2 Fe(III)hydroxamate + Reduced riboflavin → 2 H+ + 2 fe3hox-un + Riboflavin C17H20N4O6 + 2 Fe2+  (cytosol)

29. Ferrichrome reductase (FECRMR1)
   FADH2 + 2 Ferrichrome → 2 H+ + 2 fecrm-un + 2 Fe2+ + FAD  (cytosol)

30. Ferrichrome (minus Fe) secretion (to periplasm) (FECRMUtpp)
   fecrm-un [cytosol] + H+ [periplasm] → fecrm-un [periplasm] + H+ [cytosol]

31. Ferrichrome (minus Fe) secretion (to extracellular) (FECRMUtex)
   fecrm-un [periplasm] + H+ [periplasm] → H+ [cytosol] + fecrm-un [extraorganism]

32. Ferrichrome Fe(III)-loading reaction (spontaneous) (FECRMexs)
   Iron (Fe3+) + fecrm-un → Ferrichrome  (extraorganism)

33. Ferrichrome reductase (FECRMR2)
   2 Ferrichrome + Reduced FMN → 2 H+ + FMN C17H19N4O9P + 2 fecrm-un + 2 Fe2+  (cytosol)

34. Ferrichrome reductase (FECRMR3)
   2 Ferrichrome + Reduced riboflavin → 2 H+ + 2 fecrm-un + Riboflavin C17H20N4O6 + 2 Fe2+  (cytosol)

35. Fe-enterobactin transport via ABC system (periplasm) (FEENTERabcpp), EC 3.6.3.34
   ATP C10H12N5O13P3 [cytosol] + H2O [cytosol] + Fe-enterobactin [periplasm] → ADP C10H12N5O10P2 [cytosol] + H+ [cytosol] + Phosphate [cytosol] + Fe-enterobactin [cytosol]

36. Enterochelin Esterase (Fe containing) (ENTERES2)
   Fe-enterobactin + 3 H2O → 3 H+ + Iron (Fe3+) + 3 2,3-dihydroxybenzoylserine  (cytosol)

37. Fe-enterobactin reduction (Fe(III)-unloading) (FEENTERR1)
   FADH2 + 2 Fe-enterobactin → 2 H+ + 2 Enterochelin + 2 Fe2+ + FAD  (cytosol)

38. Fe-enterobactin reduction (Fe(III)-unloading) (FEENTERR2)
   2 Fe-enterobactin + Reduced FMN → 2 H+ + FMN C17H19N4O9P + 2 Enterochelin + 2 Fe2+  (cytosol)

39. Fe-enterobactin reduction (Fe(III)-unloading) (FEENTERR3)
   2 Fe-enterobactin + Reduced riboflavin → 2 H+ + 2 Enterochelin + Riboflavin C17H20N4O6 + 2 Fe2+  (cytosol)

40. Enterobactin Fe(III) binding (spontaneous) (FEENTERexs)
   Enterochelin + Iron (Fe3+) → Fe-enterobactin  (extraorganism)

41. Ferroxamine reductase (FEOXAMR1)
   FADH2 + 2 Generic ferrioxamine-Fe-III → 2 H+ + 2 feoxam-un + 2 Fe2+ + FAD  (cytosol)

42. Ferroxamine (minus Fe3) secretion (to periplasm) (FEOXAMUtpp)
   feoxam-un [cytosol] + H+ [periplasm] → feoxam-un [periplasm] + H+ [cytosol]

43. Ferroxamine (minus Fe3) secretion (to extracellular) (FEOXAMUtex)
   feoxam-un [periplasm] + H+ [periplasm] → H+ [cytosol] + feoxam-un [extraorganism]

44. Ferroxamine Fe3-loading reaction (spontaneous) (FEOXAMexs)
   Iron (Fe3+) + feoxam-un → Generic ferrioxamine-Fe-III  (extraorganism)

45. Ferroxamine reductase (FEOXAMR3)
   2 Generic ferrioxamine-Fe-III + Reduced riboflavin → 2 H+ + 2 feoxam-un + Riboflavin C17H20N4O6 + 2 Fe2+  (cytosol)

46. Hydrogen sulfide oxidation (H2SO)
   Hydrogen sulfide + 2 O2 → 2 H+ + Sulfate  (cytosol)

47. Mercury (Hg+2) ABC transporter (periplasm) (HG2abcpp)
   ATP C10H12N5O13P3 [cytosol] + H2O [cytosol] + Mercury charged 2 Hg [cytosol] → ADP C10H12N5O10P2 [cytosol] + H+ [cytosol] + Mercury charged 2 Hg [periplasm] + Phosphate [cytosol]

48. Mercury (Hg+2) transport out via proton antiport (periplasm) (HG2t3pp)
   Mercury charged 2 Hg [cytosol] + H+ [periplasm] → H+ [cytosol] + Mercury charged 2 Hg [periplasm]

49. Potassium ABC transporter (periplasm) (Kabcpp), EC 3.6.3.10, 3.6.3.12
   ATP C10H12N5O13P3 [cytosol] + H2O [cytosol] + Potassium [periplasm] → ADP C10H12N5O10P2 [cytosol] + H+ [cytosol] + Phosphate [cytosol] + Potassium [cytosol]

50. Potassium transport in via proton symport (periplasm) (Kt2pp)
   H+ [periplasm] + Potassium [periplasm] → H+ [cytosol] + Potassium [cytosol]

51. Magnesium (Mg+2) transport in/out via proton antiport (periplasm) (MG2t3_2pp)
   2 H+ [cytosol] + Magnesium [periplasm] ⇌ 2 H+ [periplasm] + Magnesium [cytosol]

52. Magnesium (+2) transport in via diffusion (MG2tpp)
   Magnesium [periplasm] → Magnesium [cytosol]

53. Magnesium (Mg+2) ABC transporter (ubtake, periplasm) (MG2uabcpp), EC 3.6.3.2
   ATP C10H12N5O13P3 [cytosol] + H2O [cytosol] + Magnesium [periplasm] → ADP C10H12N5O10P2 [cytosol] + H+ [cytosol] + Phosphate [cytosol] + Magnesium [cytosol]

54. Molybdate transport via ABC system (periplasm) (MOBDabcpp), EC 3.6.3.29
   ATP C10H12N5O13P3 [cytosol] + H2O [cytosol] + Molybdate [periplasm] → ADP C10H12N5O10P2 [cytosol] + Molybdate [cytosol] + H+ [cytosol] + Phosphate [cytosol]

55. Sodium proton antiporter (H:NA is 1.5) (periplasm) (NAt3_1p5pp)
   2 Sodium [cytosol] + 3 H+ [periplasm] → 3 H+ [cytosol] + 2 Sodium [periplasm]

56. Sodium proton antiporter (H:NA is 2) (periplasm) (NAt3_2pp)
   Sodium [cytosol] + 2 H+ [periplasm] → 2 H+ [cytosol] + Sodium [periplasm]

57. Sodium transport out via proton antiport (cytoplasm to periplasm) (NAt3pp)
   Sodium [cytosol] + H+ [periplasm] → H+ [cytosol] + Sodium [periplasm]

58. NO transport (diffusion) (NOtpp)
   Nitric oxide [periplasm] ⇌ Nitric oxide [cytosol]

59. O2 transport via diffusion (periplasm) (O2tpp)
   O2 [periplasm] ⇌ O2 [cytosol]

60. Phosphate reversible transport via symport (periplasm) (PIt2rpp)
   H+ [periplasm] + Phosphate [periplasm] ⇌ H+ [cytosol] + Phosphate [cytosol]

61. Phosphate transport via ABC system (uptake, periplasm) (PIuabcpp), EC 3.6.3.27
   ATP C10H12N5O13P3 [cytosol] + H2O [cytosol] + Phosphate [periplasm] → ADP C10H12N5O10P2 [cytosol] + H+ [cytosol] + 2 Phosphate [cytosol]

62. Selenate glutathione reductase II (SELGTHR2)
   Selenodiglutathione + H+ + NADPH → Reduced glutathione + NADP+ + Glutathiolselenolate  (cytosol)

63. Selenate glutathione reductase III (SELGTHR3)
   Glutathiolselenolate + NADPH → Reduced glutathione + NADP+ + Selenide  (cytosol)

64. Arsenate reductase (ASR), EC 1.20.4.1
   Arsenate + 2 Reduced glutathione → H2O + Oxidized glutathione + Arsenite  (cytosol)

65. SO2 transport via diffusion (periplasm) (SO2tpp)
   Sulfur dioxide [periplasm] ⇌ Sulfur dioxide [cytosol]

66. Sulfate transport in via proton symport (periplasm to cytoplasm) (SO4t2pp)
   H+ [periplasm] + Sulfate [periplasm] → H+ [cytosol] + Sulfate [cytosol]

67. Thiosulfate transport via ABC system (periplasm) (TSULabcpp), EC 3.6.3.25
   ATP C10H12N5O13P3 [cytosol] + H2O [cytosol] + Thiosulfate [periplasm] → ADP C10H12N5O10P2 [cytosol] + H+ [cytosol] + Phosphate [cytosol] + Thiosulfate [cytosol]

68. Tungstate transport via ABC system (periplasm) (TUNGSabcpp), EC 3.6.3.55
   ATP C10H12N5O13P3 [cytosol] + H2O [cytosol] + Tungstate [periplasm] → ADP C10H12N5O10P2 [cytosol] + H+ [cytosol] + Tungstate [cytosol] + Phosphate [cytosol]

69. Cadmium (Cd+2) ABC transporter (periplasm) (CD2abcpp), EC 3.6.3.3, 3.6.3.46
   ATP C10H12N5O13P3 [cytosol] + Cadmium [cytosol] + H2O [cytosol] → ADP C10H12N5O10P2 [cytosol] + Cadmium [periplasm] + H+ [cytosol] + Phosphate [cytosol]

70. Cadmium (+2) transport in via permease (no H+) (CD2tpp)
   Cadmium [periplasm] → Cadmium [cytosol]

71. Cadmium (Cd+2) transport out via proton antiport (periplasm) (CD2t3pp)
   Cadmium [cytosol] + H+ [periplasm] → Cadmium [periplasm] + H+ [cytosol]

72. Cobalt (Co+2) transport out via proton antiport (periplasm) (COBALT2t3pp)
   Co2+ [cytosol] + H+ [periplasm] → Co2+ [periplasm] + H+ [cytosol]

73. Cobalt transport in via permease (no H+) (COBALT2tpp)
   Co2+ [periplasm] → Co2+ [cytosol]

74. Copper (Cu+2) ABC transporter (periplasm) (CU2abcpp), EC 3.6.3, 3.6.3.4
   ATP C10H12N5O13P3 [cytosol] + Copper [cytosol] + H2O [cytosol] → ADP C10H12N5O10P2 [cytosol] + H+ [cytosol] + Phosphate [cytosol] + Copper [periplasm]

75. Copper transport in via permease (no H+) (CU2tpp)
   Copper [periplasm] → Copper [cytosol]

76. Manganese (Mn+2) transport out via proton antiport (periplasm) (MN2t3pp)
   Manganese [cytosol] + H+ [periplasm] → H+ [cytosol] + Manganese [periplasm]

77. Manganese transport in via permease (no H+) (MN2tpp)
   Manganese [periplasm] → Manganese [cytosol]

78. Nitrite transport in via proton symport, reversible (periplasm) (NO2t2rpp)
   H+ [periplasm] + Nitrite [periplasm] ⇌ Nitrite [cytosol] + H+ [cytosol]

79. Nitrate transport in via nitrite antiport (periplasm) (NO3t7pp)
   Nitrite [cytosol] + Nitrate [periplasm] → Nitrate [cytosol] + Nitrite [periplasm]

80. Zinc (Zn+2) ABC transporter, efflux (periplasm) (ZN2abcpp), EC 3.6.3.5
   ATP C10H12N5O13P3 [cytosol] + H2O [cytosol] + Zinc [cytosol] → ADP C10H12N5O10P2 [cytosol] + H+ [cytosol] + Phosphate [cytosol] + Zinc [periplasm]

81. Zinc (Zn+2) transport via ABC system (periplasm) (ZNabcpp), EC 3.6.3.5
   ATP C10H12N5O13P3 [cytosol] + H2O [cytosol] + Zinc [periplasm] → Zinc [cytosol] + ADP C10H12N5O10P2 [cytosol] + H+ [cytosol] + Phosphate [cytosol]

82. Zinc (Zn+2) transport out via proton antiport (periplasm) (ZN2t3pp)
   Zinc [cytosol] + H+ [periplasm] → H+ [cytosol] + Zinc [periplasm]